A KEGG organism pathway
Organism: Devosia oryziradicis (Prokaryotes > Bacteria > Alphaproteobacteria > Devosia)
Genes are placed on KEGG's reference pathway by orthology. The organism may not use every step.

Reaction sequence 1:
Step 1: beta-D-Glucose 6-phosphate => D-Glucono-1,5-lactone 6-phosphate. beta-D-Glucose 6-phosphate + NADP+ <=> D-Glucono-1,5-lactone 6-phosphate + NADPH + H+ (R02736, EC 1.1.1.363, 1.1.1.49). Catalysed by glucose-6-phosphate 1-dehydrogenase: zwf (JI749_16170). Alternatively: beta-D-Glucose 6-phosphate + NAD+ <=> D-Glucono-1,5-lactone 6-phosphate + NADH + H+ (R10907, EC 1.1.1.363). Catalysed by glucose-6-phosphate 1-dehydrogenase: zwf.
Step 2: D-Glucono-1,5-lactone 6-phosphate => 6-Phospho-D-gluconate. D-Glucono-1,5-lactone 6-phosphate + H2O <=> 6-Phospho-D-gluconate (R02035, EC 3.1.1.31). Catalysed by 6-phosphogluconolactonase: pgl (JI749_16165).
Step 3: 6-Phospho-D-gluconate => D-Ribulose 5-phosphate. 6-Phospho-D-gluconate + NADP+ <=> D-Ribulose 5-phosphate + CO2 + NADPH + H+ (R01528, EC 1.1.1.44). Catalysed by 6-phosphogluconate dehydrogenase: gndA (JI749_10320). Alternatively: 6-Phospho-D-gluconate + NAD+ <=> D-Ribulose 5-phosphate + CO2 + NADH + H+ (R10221, EC 1.1.1.343). Catalysed by 6-phosphogluconate dehydrogenase: gndA.
Step 4: D-Ribulose 5-phosphate <=> D-Xylulose 5-phosphate (R01529, EC 5.1.3.1). Catalysed by ribulose-phosphate 3-epimerase: JI749_10110.
Step 5: From the product of step 3: D-Ribulose 5-phosphate <=> D-Ribose 5-phosphate. D-Ribose 5-phosphate <=> D-Ribulose 5-phosphate (R01056, EC 5.3.1.6). Catalysed by ribose 5-phosphate isomerase A: rpiA (JI749_14590).
Step 6: D-Ribose 5-phosphate + D-Xylulose 5-phosphate <=> Sedoheptulose 7-phosphate + D-Glyceraldehyde 3-phosphate. Sedoheptulose 7-phosphate + D-Glyceraldehyde 3-phosphate <=> D-Ribose 5-phosphate + D-Xylulose 5-phosphate (R01641, EC 2.2.1.1). Catalysed by transketolase: tkt (JI749_06005).
Step 7: Sedoheptulose 7-phosphate + D-Glyceraldehyde 3-phosphate <=> D-Erythrose 4-phosphate + D-Fructose 6-phosphate (R08575, EC 2.2.1.2). Catalysed by transaldolase: fsa (JI749_16515).
Step 8: D-Erythrose 4-phosphate + D-Xylulose 5-phosphate <=> D-Fructose 6-phosphate + D-Glyceraldehyde 3-phosphate. D-Fructose 6-phosphate + D-Glyceraldehyde 3-phosphate <=> D-Erythrose 4-phosphate + D-Xylulose 5-phosphate (R01067, EC 2.2.1.1). Catalysed by transketolase: tkt.
Step 9: D-Fructose 6-phosphate <=> alpha-D-Glucose 6-phosphate. alpha-D-Glucose 6-phosphate <=> D-Fructose 6-phosphate (R13199, EC 5.3.1.9). Catalysed by glucose-6-phosphate isomerase: pgi (JI749_12615).
Step 10: alpha-D-Glucose 6-phosphate <=> beta-D-Glucose 6-phosphate (R02739, EC 5.3.1.9). Catalysed by glucose-6-phosphate isomerase: pgi.

Reaction sequence 2:
Step 1: Acetyl-CoA + Oxaloacetate <=> Citrate. Citrate + CoA <=> Acetyl-CoA + H2O + Oxaloacetate (R00351, EC 2.3.3.1). Catalysed by citrate synthase: gltA (JI749_11190), JI749_12025, JI749_12030.
Step 2: Citrate => Isocitrate. Citrate <=> cis-Aconitate + H2O (R01325, EC 4.2.1.3). Catalysed by aconitate hydratase A / 2-methylisocitrate dehydratase: acnA (JI749_03050). Then: Isocitrate <=> cis-Aconitate + H2O (R01900, EC 4.2.1.3). Catalysed by aconitate hydratase A / 2-methylisocitrate dehydratase: acnA. Alternatively: Citrate <=> Isocitrate (R01324, EC 4.2.1.3). Catalysed by aconitate hydratase A / 2-methylisocitrate dehydratase: acnA.
Step 3: Isocitrate => 2-Oxoglutarate. Isocitrate + NADP+ <=> Oxalosuccinate + NADPH + H+ (R01899, EC 1.1.1.42). Catalysed by isocitrate dehydrogenase: JI749_09915. Then: Oxalosuccinate <=> 2-Oxoglutarate + CO2 (R00268, EC 1.1.1.42). Catalysed by isocitrate dehydrogenase: JI749_09915. Alternatively: Isocitrate + NADP+ <=> 2-Oxoglutarate + CO2 + NADPH + H+ (R00267, EC 1.1.1.42). Catalysed by isocitrate dehydrogenase: JI749_09915.
Step 4: 2-Oxoglutarate + Enzyme N6-(lipoyl)lysine => [Dihydrolipoyllysine-residue succinyltransferase] S-succinyldihydrolipoyllysine. 2-Oxoglutarate + Thiamin diphosphate <=> 3-Carboxy-1-hydroxypropyl-ThPP + CO2 (R00621, EC 1.2.4.2). Catalysed by 2-oxoglutarate dehydrogenase E1 component: JI749_06850. Then: 3-Carboxy-1-hydroxypropyl-ThPP + Enzyme N6-(lipoyl)lysine <=> [Dihydrolipoyllysine-residue succinyltransferase] S-succinyldihydrolipoyllysine + Thiamin diphosphate (R03316, EC 1.2.4.2). Catalysed by 2-oxoglutarate dehydrogenase E1 component: JI749_06850. Alternatively: 2-Oxoglutarate + Enzyme N6-(lipoyl)lysine <=> [Dihydrolipoyllysine-residue succinyltransferase] S-succinyldihydrolipoyllysine + CO2 (R01700, EC 1.2.4.2). Catalysed by 2-oxoglutarate dehydrogenase E1 component: JI749_06850.
Step 5: [Dihydrolipoyllysine-residue succinyltransferase] S-succinyldihydrolipoyllysine => Succinyl-CoA + Enzyme N6-(dihydrolipoyl)lysine. Succinyl-CoA + Enzyme N6-(dihydrolipoyl)lysine <=> CoA + [Dihydrolipoyllysine-residue succinyltransferase] S-succinyldihydrolipoyllysine (R02570, EC 2.3.1.61). Catalysed by 2-oxoglutarate dehydrogenase E2 component (dihydrolipoamide succinyltransferase): odhB (JI749_06855).
Step 6: Enzyme N6-(dihydrolipoyl)lysine => Enzyme N6-(lipoyl)lysine. Enzyme N6-(dihydrolipoyl)lysine + NAD+ <=> Enzyme N6-(lipoyl)lysine + NADH + H+ (R07618, EC 1.8.1.4). Catalysed by dihydrolipoyl dehydrogenase: JI749_06880, lpdA (JI749_11540).
Step 7: Succinyl-CoA <=> Succinate. ATP + Succinate + CoA <=> ADP + Orthophosphate + Succinyl-CoA (R00405, EC 6.2.1.5). Catalysed by succinyl-CoA synthetase alpha subunit: sucD (JI749_06845); succinyl-CoA synthetase beta subunit: sucC (JI749_06835).
Step 8: Succinate <=> Fumarate. Quinone + Succinate <=> Hydroquinone + Fumarate (R02164, EC 1.3.5.1). Catalysed by succinate dehydrogenase flavoprotein subunit: JI749_03455; succinate dehydrogenase iron-sulfur subunit: JI749_03470; succinate dehydrogenase cytochrome b subunit: sdhC (JI749_03445); succinate dehydrogenase membrane anchor subunit: sdhD (JI749_03450).
Step 9: Fumarate <=> (S)-Malate. (S)-Malate <=> Fumarate + H2O (R01082, EC 4.2.1.2). Catalysed by fumarate hydratase, class II: fumC (JI749_04310).
Step 10: (S)-Malate <=> Oxaloacetate. (S)-Malate + NAD+ <=> Oxaloacetate + NADH + H+ (R00342, EC 1.1.1.37). Catalysed by malate dehydrogenase: mdh (JI749_06830).

Reaction sequence 3:
Step 1: Glycerone phosphate <=> D-Glyceraldehyde 3-phosphate. D-Glyceraldehyde 3-phosphate <=> Glycerone phosphate (R01015, EC 5.3.1.1). Catalysed by triosephosphate isomerase (TIM): JI749_11280.
Step 2: D-Glyceraldehyde 3-phosphate <=> 3-Phospho-D-glyceroyl phosphate. D-Glyceraldehyde 3-phosphate + Orthophosphate + NAD+ <=> 3-Phospho-D-glyceroyl phosphate + NADH + H+ (R01061, EC 1.2.1.12). Catalysed by glyceraldehyde 3-phosphate dehydrogenase (phosphorylating): gap (JI749_06000).
Step 3: 3-Phospho-D-glyceroyl phosphate <=> 3-Phospho-D-glycerate. ATP + 3-Phospho-D-glycerate <=> ADP + 3-Phospho-D-glyceroyl phosphate (R01512, EC 2.7.2.3). Catalysed by phosphoglycerate kinase: JI749_05990.
Step 4: 3-Phospho-D-glycerate <=> 2-Phospho-D-glycerate. 2-Phospho-D-glycerate <=> 3-Phospho-D-glycerate (R01518, EC 5.4.2.11). Catalysed by 2,3-bisphosphoglycerate-dependent phosphoglycerate mutase: JI749_02765.
Step 5: 2-Phospho-D-glycerate <=> Phosphoenolpyruvate. 2-Phospho-D-glycerate <=> Phosphoenolpyruvate + H2O (R00658, EC 4.2.1.11). Catalysed by enolase 1/2/3: eno (JI749_11320).
Step 6: Phosphoenolpyruvate => Pyruvate. ATP + Pyruvate <=> ADP + Phosphoenolpyruvate (R00200, EC 2.7.1.40). Catalysed by pyruvate kinase: pyk (JI749_05490).

Reaction sequence 4:
Step 1: beta-D-Glucose 6-phosphate => D-Glucono-1,5-lactone 6-phosphate. Reaction R02736 (zwf), as in step 1 of reaction sequence 1.
Step 2: D-Glucono-1,5-lactone 6-phosphate => 6-Phospho-D-gluconate. Reaction R02035 (pgl), as in step 2 of reaction sequence 1.
Step 3: 6-Phospho-D-gluconate => 2-Dehydro-3-deoxy-6-phospho-D-gluconate. 6-Phospho-D-gluconate <=> 2-Dehydro-3-deoxy-6-phospho-D-gluconate + H2O (R02036, EC 4.2.1.12). Catalysed by phosphogluconate dehydratase: JI749_16160.
Step 4: 2-Dehydro-3-deoxy-6-phospho-D-gluconate <=> D-Glyceraldehyde 3-phosphate + Pyruvate (R05605, EC 4.1.2.14). Catalysed by 2-dehydro-3-deoxyphosphogluconate aldolase / (4S)-4-hydroxy-2-oxoglutarate aldolase: eda (JI749_05105).

Reaction sequence 5:
Step 1: Glycine + Lipoylprotein <=> [Protein]-S8-aminomethyldihydrolipoyllysine + CO2 (R03425, EC 1.4.4.2). Catalysed by glycine cleavage system P protein (glycine dehydrogenase) subunit 1: gcvPA (JI749_15980); glycine cleavage system P protein (glycine dehydrogenase) subunit 2: gcvPB (JI749_15985).
Step 2: [Protein]-S8-aminomethyldihydrolipoyllysine + Tetrahydrofolate <=> Dihydrolipoylprotein + 5,10-Methylenetetrahydrofolate + Ammonia (R04125, EC 2.1.2.10). Catalysed by glycine cleavage system T protein (aminomethyltransferase): gcvT (JI749_15970).
Step 3: Dihydrolipoylprotein => Lipoylprotein. Dihydrolipoylprotein + NAD+ <=> Lipoylprotein + NADH + H+ (R03815, EC 1.8.1.4). Catalysed by dihydrolipoyl dehydrogenase: JI749_06880, lpdA.
Step 4: From the substrate of step 2: Glycine + Tetrahydrofolate => Ammonia + 5,10-Methylenetetrahydrofolate. Glycine + Tetrahydrofolate + NAD+ <=> 5,10-Methylenetetrahydrofolate + Ammonia + CO2 + NADH + H+ (R01221, EC 1.4.1.27). Catalysed by glycine cleavage system P protein (glycine dehydrogenase) subunit 1: gcvPA; glycine cleavage system P protein (glycine dehydrogenase) subunit 2: gcvPB; dihydrolipoyl dehydrogenase: JI749_06880, lpdA; glycine cleavage system T protein (aminomethyltransferase): gcvT; glycine cleavage system H protein: gcvH (JI749_15975).

Reaction sequence 6:
Step 1: 3-Phospho-D-glycerate => 3-Phosphonooxypyruvate. 3-Phospho-D-glycerate + NAD+ <=> 3-Phosphonooxypyruvate + NADH + H+ (R01513, EC 1.1.1.95). Catalysed by D-3-phosphoglycerate dehydrogenase / 2-oxoglutarate reductase: JI749_06160.
Step 2: 3-Phosphonooxypyruvate => O-Phospho-L-serine. O-Phospho-L-serine + 2-Oxoglutarate <=> 3-Phosphonooxypyruvate + L-Glutamate (R04173, EC 2.6.1.52). Catalysed by phosphoserine aminotransferase: JI749_06155.
Step 3: O-Phospho-L-serine => L-Serine. O-Phospho-L-serine + H2O <=> L-Serine + Orthophosphate (R00582, EC 3.1.3.3). Catalysed by phosphoserine phosphatase: serB (JI749_09100).

Reaction sequence 7:
Step 1: Propanoyl-CoA => (S)-Methylmalonyl-CoA. ATP + Propanoyl-CoA + HCO3- <=> ADP + Orthophosphate + (S)-Methylmalonyl-CoA (R01859, EC 6.4.1.3). Catalysed by propionyl-CoA carboxylase alpha subunit: JI749_00990; propionyl-CoA carboxylase beta subunit: JI749_00980.
Step 2: (S)-Methylmalonyl-CoA => (R)-Methylmalonyl-CoA. (R)-Methylmalonyl-CoA <=> (S)-Methylmalonyl-CoA (R02765, EC 5.1.99.1). Catalysed by methylmalonyl-CoA/ethylmalonyl-CoA epimerase: mce (JI749_01000).
Step 3: (R)-Methylmalonyl-CoA <=> Succinyl-CoA (R00833, EC 5.4.99.2). Catalysed by methylmalonyl-CoA mutase: scpA (JI749_00995).

Reaction sequence 8:
Step 1: L-Serine => O-Acetyl-L-serine. L-Serine + Acetyl-CoA <=> O-Acetyl-L-serine + CoA (R00586, EC 2.3.1.30). Catalysed by serine O-acetyltransferase: cysE (JI749_10360).
Step 2: O-Acetyl-L-serine + Hydrogen sulfide => L-Cysteine. O-Acetyl-L-serine + Hydrogen sulfide <=> L-Cysteine + Acetate (R00897, EC 2.5.1.47). Catalysed by cysteine synthase: JI749_03815, JI749_12970.

Reaction sequence 9:
Step 1: (S)-Malate <=> Pyruvate + CO2. (S)-Malate + NADP+ <=> Pyruvate + CO2 + NADPH + H+ (R00216, EC 1.1.1.40). Catalysed by malate dehydrogenase (oxaloacetate-decarboxylating)(NADP+): JI749_11580.
Step 2: Pyruvate => Phosphoenolpyruvate. ATP + Pyruvate + Orthophosphate <=> AMP + Phosphoenolpyruvate + Diphosphate (R00206, EC 2.7.9.1). Catalysed by pyruvate, orthophosphate dikinase: JI749_15755.

Reaction sequence 10 (genes listed for only part of it):
Step 1: CO2 + D-Ribulose 1,5-bisphosphate => 3-Phospho-D-glycerate. Reaction R00024. No gene is listed for this step.
Step 2: 3-Phospho-D-glycerate <=> 3-Phospho-D-glyceroyl phosphate. Reaction R01512 (JI749_05990), as in step 3 of reaction sequence 3.
Step 3: 3-Phospho-D-glyceroyl phosphate <=> D-Glyceraldehyde 3-phosphate. Reaction R01061 (gap), as in step 2 of reaction sequence 3.
Step 4: D-Glyceraldehyde 3-phosphate <=> Glycerone phosphate. Reaction R01015 (JI749_11280), as in step 1 of reaction sequence 3.
Step 5: D-Glyceraldehyde 3-phosphate + Glycerone phosphate <=> D-Fructose 1,6-bisphosphate. D-Fructose 1,6-bisphosphate <=> Glycerone phosphate + D-Glyceraldehyde 3-phosphate (R01068, EC 4.1.2.13). Catalysed by fructose-bisphosphate aldolase, class I: JI749_05985.
Step 6: D-Fructose 1,6-bisphosphate => D-Fructose 6-phosphate. D-Fructose 1,6-bisphosphate + H2O <=> D-Fructose 6-phosphate + Orthophosphate (R00762, EC 3.1.3.11). Catalysed by fructose-1,6-bisphosphatase I: JI749_14470; fructose-1,6-bisphosphatase II / sedoheptulose-1,7-bisphosphatase: glpX (JI749_13180).
Step 7: D-Fructose 6-phosphate + D-Glyceraldehyde 3-phosphate <=> D-Erythrose 4-phosphate + D-Xylulose 5-phosphate. Reaction R01067 (tkt), as in step 8 of reaction sequence 1.
Step 8: D-Erythrose 4-phosphate + Glycerone phosphate => Sedoheptulose 1,7-bisphosphate. Sedoheptulose 1,7-bisphosphate <=> Glycerone phosphate + D-Erythrose 4-phosphate (R01829, EC 4.1.2.13). Catalysed by fructose-bisphosphate aldolase, class I: JI749_05985.
Step 9: From the product of step 7: D-Erythrose 4-phosphate + D-Fructose 6-phosphate <=> Sedoheptulose 7-phosphate + D-Glyceraldehyde 3-phosphate. Reaction R08575 (fsa), as in step 7 of reaction sequence 1.
Step 10: From the product of step 8: Sedoheptulose 1,7-bisphosphate => Sedoheptulose 7-phosphate. Sedoheptulose 1,7-bisphosphate + H2O <=> Sedoheptulose 7-phosphate + Orthophosphate (R01845, EC 3.1.3.11, 3.1.3.37). Catalysed by fructose-1,6-bisphosphatase II / sedoheptulose-1,7-bisphosphatase: glpX.
Step 11: Sedoheptulose 7-phosphate + D-Glyceraldehyde 3-phosphate <=> D-Ribose 5-phosphate + D-Xylulose 5-phosphate. Reaction R01641 (tkt), as in step 6 of reaction sequence 1.
Step 12: D-Ribose 5-phosphate <=> D-Ribulose 5-phosphate. Reaction R01056 (rpiA), as in step 5 of reaction sequence 1.
Step 13: From the product of step 11: D-Xylulose 5-phosphate <=> D-Ribulose 5-phosphate. Reaction R01529 (JI749_10110), as in step 4 of reaction sequence 1.
Step 14: D-Ribulose 5-phosphate => D-Ribulose 1,5-bisphosphate. Reaction R01523. No gene is listed for this step.

Further reactions:
Acetyl-CoA => Malonyl-CoA. ATP + Acetyl-CoA + HCO3- <=> ADP + Orthophosphate + Malonyl-CoA (R00742, EC 6.4.1.2). Catalysed by acetyl-CoA carboxylase, biotin carboxylase subunit: accC (JI749_12255); acetyl-CoA carboxylase carboxyl transferase subunit alpha: JI749_04600; acetyl-CoA carboxylase carboxyl transferase subunit beta: JI749_01715; acetyl-CoA carboxylase biotin carboxyl carrier protein: accB (JI749_12250).
3-Hydroxypropionyl-CoA => Propenoyl-CoA. 3-Hydroxypropionyl-CoA <=> Propenoyl-CoA + H2O (R03045, EC 4.2.1.17). Catalysed by 3-hydroxyacyl-CoA dehydrogenase / enoyl-CoA hydratase / 3-hydroxybutyryl-CoA epimerase: JI749_05435.
Crotonoyl-CoA <=> (S)-3-Hydroxybutanoyl-CoA. (S)-3-Hydroxybutanoyl-CoA <=> Crotonoyl-CoA + H2O (R03026, EC 4.2.1.17). Catalysed by 3-hydroxyacyl-CoA dehydrogenase / enoyl-CoA hydratase / 3-hydroxybutyryl-CoA epimerase: JI749_05435.
(S)-3-Hydroxybutanoyl-CoA <=> Acetoacetyl-CoA. (S)-3-Hydroxybutanoyl-CoA + NAD+ <=> Acetoacetyl-CoA + NADH + H+ (R01975, EC 1.1.1.35). Catalysed by 3-hydroxyacyl-CoA dehydrogenase / enoyl-CoA hydratase / 3-hydroxybutyryl-CoA epimerase: JI749_05435.
Acetoacetyl-CoA <=> Acetyl-CoA. 2 Acetyl-CoA <=> CoA + Acetoacetyl-CoA (R00238, EC 2.3.1.9). Catalysed by acetyl-CoA C-acetyltransferase: JI749_05440, JI749_05645.
(2S)-Ethylmalonyl-CoA <=> (2R)-Ethylmalonyl-CoA (R09979, EC 5.1.99.1). Catalysed by methylmalonyl-CoA/ethylmalonyl-CoA epimerase: mce.
Pyruvate => Oxaloacetate. ATP + Pyruvate + HCO3- <=> ADP + Orthophosphate + Oxaloacetate (R00344, EC 6.4.1.1). Catalysed by pyruvate carboxylase: pyc (JI749_04205).
Glycine => L-Serine. 5,10-Methylenetetrahydrofolate + Glycine + H2O <=> Tetrahydrofolate + L-Serine (R00945, EC 2.1.2.1). Catalysed by glycine hydroxymethyltransferase: JI749_09265, JI749_13565.
D-Glycerate => 2-Phospho-D-glycerate. D-Glycerate + ATP <=> 2-Phospho-D-glycerate + ADP (R08572, EC 2.7.1.165). Catalysed by glycerate 2-kinase: JI749_01060.
Acetate => Acetyl-CoA. ATP + Acetate + CoA <=> AMP + Diphosphate + Acetyl-CoA (R00235, EC 6.2.1.1). Catalysed by acetyl-CoA synthetase: acs (JI749_09480).
10-Formyltetrahydrofolate => 5,10-Methenyltetrahydrofolate. 5,10-Methenyltetrahydrofolate + H2O <=> 10-Formyltetrahydrofolate + H+ (R01655, EC 3.5.4.9). Catalysed by methylenetetrahydrofolate dehydrogenase (NADP+) / methenyltetrahydrofolate cyclohydrolase: JI749_11340.
5,10-Methenyltetrahydrofolate => 5,10-Methylenetetrahydrofolate. 5,10-Methylenetetrahydrofolate + NADP+ <=> 5,10-Methenyltetrahydrofolate + NADPH (R01220, EC 1.5.1.5). Catalysed by methylenetetrahydrofolate dehydrogenase (NADP+) / methenyltetrahydrofolate cyclohydrolase: JI749_11340.
5,10-Methylenetetrahydrofolate => 5-Methyltetrahydrofolate. 5-Methyltetrahydrofolate + NAD+ <=> 5,10-Methylenetetrahydrofolate + NADH + H+ (R07168, EC 1.5.1.54). Catalysed by methylenetetrahydrofolate reductase (NADH): metF (JI749_08855).
3-Oxopropanoate => Acetyl-CoA. 3-Oxopropanoate + CoA + NAD+ <=> Acetyl-CoA + CO2 + NADH + H+ (R00705, EC 1.2.1.18, 1.2.1.27). Catalysed by malonate-semialdehyde dehydrogenase (acetylating) / methylmalonate-semialdehyde dehydrogenase: JI749_01865, JI749_08165.
3-Oxopropanoate => Acetyl-CoA. 3-Oxopropanoate + CoA + NADP+ <=> Acetyl-CoA + CO2 + NADPH + H+ (R00706, EC 1.2.1.18). Catalysed by malonate-semialdehyde dehydrogenase (acetylating) / methylmalonate-semialdehyde dehydrogenase: JI749_01865, JI749_08165.
2-Dehydro-3-deoxy-D-gluconate => 2-Dehydro-3-deoxy-6-phospho-D-gluconate. ATP + 2-Dehydro-3-deoxy-D-gluconate <=> ADP + 2-Dehydro-3-deoxy-6-phospho-D-gluconate (R01541, EC 2.7.1.45). Catalysed by 2-dehydro-3-deoxygluconokinase: JI749_17175.
Oxaloacetate => Phosphoenolpyruvate. ATP + Oxaloacetate <=> ADP + Phosphoenolpyruvate + CO2 (R00341, EC 4.1.1.49). Catalysed by phosphoenolpyruvate carboxykinase (ATP): pckA (JI749_00950).
D-Ribose 5-phosphate <=> 5-Phospho-alpha-D-ribose 1-diphosphate. ATP + D-Ribose 5-phosphate <=> AMP + 5-Phospho-alpha-D-ribose 1-diphosphate (R01049, EC 2.7.6.1). Catalysed by ribose-phosphate pyrophosphokinase: JI749_07690.
(Z)-But-2-ene-1,2,3-tricarboxylate <=> (2S,3R)-3-Hydroxybutane-1,2,3-tricarboxylate. (2S,3R)-3-Hydroxybutane-1,2,3-tricarboxylate <=> (Z)-But-2-ene-1,2,3-tricarboxylate + H2O (R04425, EC 4.2.1.99). Catalysed by aconitate hydratase A / 2-methylisocitrate dehydratase: acnA.
(S)-Malate <=> Acetyl-CoA + Glyoxylate. (S)-Malate + CoA <=> Acetyl-CoA + H2O + Glyoxylate (R00472, EC 2.3.3.9). Catalysed by malate synthase: JI749_07390.
Pyruvate => Acetyl-CoA. Pyruvate + CoA + NAD+ <=> Acetyl-CoA + CO2 + NADH + H+ (R00209, EC 1.2.1.104). Catalysed by pyruvate dehydrogenase E1 component subunit alpha: pdhA (JI749_11565); pyruvate dehydrogenase E1 component subunit beta: JI749_11555; pyruvate dehydrogenase E1 component: JI749_08470; dihydrolipoyl dehydrogenase: JI749_06880, lpdA; pyruvate dehydrogenase E2 component (dihydrolipoyllysine-residue acetyltransferase): JI749_11550.
Crotonoyl-CoA => Butanoyl-CoA. Butanoyl-CoA + NAD+ <=> Crotonoyl-CoA + NADH + H+ (R01171, EC 1.3.1.44). Catalysed by enoyl-[acyl-carrier protein] reductase / trans-2-enoyl-CoA reductase (NAD+): JI749_16150.
2-Oxoglutarate => Succinyl-CoA. 2-Oxoglutarate + CoA + NAD+ <=> Succinyl-CoA + CO2 + NADH + H+ (R08549, EC 1.2.1.105). Catalysed by 2-oxoglutarate dehydrogenase E1 component: JI749_06850; dihydrolipoyl dehydrogenase: JI749_06880, lpdA; 2-oxoglutarate dehydrogenase E2 component (dihydrolipoamide succinyltransferase): odhB.
alpha-D-Glucose 6-phosphate <=> beta-D-Fructose 6-phosphate (R02740, EC 5.3.1.9). Catalysed by glucose-6-phosphate isomerase: pgi.
L-Serine => Ammonia + Pyruvate. L-Serine <=> Pyruvate + Ammonia (R00220, EC 4.3.1.17, 4.3.1.19). Catalysed by L-serine dehydratase: JI749_04955, JI749_09260; threonine dehydratase: ilvA (JI749_00550).
Formate => CO2. Formate + NAD+ <=> H+ + CO2 + NADH (R00519, EC 1.17.1.9). Catalysed by formate dehydrogenase major subunit: fdhF (JI749_09330); formate dehydrogenase iron-sulfur subunit: JI749_09335; formate dehydrogenase subunit delta: JI749_09320; formate dehydrogenase subunit gamma: JI749_09340.
D-Gluconic acid => 6-Phospho-D-gluconate. ATP + D-Gluconic acid <=> ADP + 6-Phospho-D-gluconate (R01737, EC 2.7.1.12). Catalysed by gluconokinase: JI749_10310.
Formaldehyde => Formate. Formaldehyde + NAD+ + H2O <=> Formate + NADH + H+ (R00604, EC 1.2.1.46). Catalysed by glutathione-independent formaldehyde dehydrogenase: fdhA (JI749_09255).
Formaldehyde => Formate. S-(Hydroxymethyl)glutathione + NAD+ <=> S-Formylglutathione + NADH + H+ (R06983, EC 1.1.1.284). Catalysed by S-(hydroxymethyl)glutathione dehydrogenase / alcohol dehydrogenase: JI749_10530.
D-Glucono-1,5-lactone => D-Gluconic acid. D-Glucono-1,5-lactone + H2O <=> D-Gluconic acid (R01519, EC 3.1.1.17). Catalysed by gluconolactonase: JI749_05025.

Name of this pathway: Carbon metabolism - Devosia oryziradicis
KEGG pathway doy01200
Class: Pathway map

Carbon metabolism is the most basic aspect of life. This map presents an overall view of central carbon metabolism, where the number of carbons is shown for each compound denoted by a circle, excluding a cofactor (CoA, CoM, THF, or THMPT) that is replaced by an asterisk. The map contains carbon utilization pathways of glycolysis (map00010), pentose phosphate pathway (map00030), and citrate cycle (map00020), and six known carbon fixation pathways (map00710 and map00720) as well as some pathways of methane metabolism (map00680). The six carbon fixation pathways are: (1) reductive pentose phosphate cycle (Calvin cycle) in plants and cyanobacteria that perform oxygenic photosynthesis, (2) reductive citrate cycle in photosynthetic green sulfur bacteria and some chemolithoautotrophs, (3) 3-hydroxypropionate bi-cycle in photosynthetic green nonsulfur bacteria, two variants of 4-hydroxybutyrate pathways in Crenarchaeota called (4) hydroxypropionate-hydroxybutyrate cycle and (5) dicarboxylate-hydroxybutyrate cycle, and (6) reductive acetyl-CoA pathway in methanogenic bacteria.

Modules complete in this genome:
Serine biosynthesis, glycerate-3P => serine (M00020)
Cysteine biosynthesis, serine => cysteine (M00021)
Citrate cycle, first carbon oxidation, oxaloacetate => 2-oxoglutarate (M00010)
Citrate cycle, second carbon oxidation, 2-oxoglutarate => oxaloacetate (M00011)
Glycolysis, core module involving three-carbon compounds (M00002)
Pentose phosphate pathway (Pentose phosphate cycle) (M00004)
PRPP biosynthesis, ribose-5P => PRPP (M00005)
Pentose phosphate pathway, oxidative phase, glucose-6P => ribulose-5P (M00006)
Pentose phosphate pathway, non-oxidative phase, fructose-6P => ribose-5P (M00007)
Entner-Doudoroff pathway, glucose-6P => glyceraldehyde-3P + pyruvate (M00008)
Citrate cycle (TCA cycle, Krebs cycle) (M00009)
Propanoyl-CoA metabolism, propanoyl-CoA => succinyl-CoA (M00741)
Glycine cleavage system (M00621)
Pyruvate oxidation, pyruvate => acetyl-CoA (M00307)
CAM (Crassulacean acid metabolism), light (M00169)
